Methionine and cysteine metabolism in Bacillus atrophaeus 1013 1
Subsystem of AGORA2 Bacillus atrophaeus 1013 1, a genome-scale metabolic model of Bacillus atrophaeus 1013 1, version 2.01. It holds 34 reactions and 54 genes.

1. D-cysteine desulfhydrase, EC 4.4.1.15
   D-Cysteine + H2O => Hydrogen sulfide + Ammonium + Pyruvate  (cytosol)
   Genes: BATR131_RS03330 or WP_003327639.1

2. cysteine synthase, EC 2.5.1.47
   O-Acetyl-L-serine + Hydrogen sulfide => Acetate + L-cysteine + H+  (cytosol)
   Genes: 723888.3.1784_8.peg or 723888.3.262_5.peg or 723888.3.4177_5.peg

3. O-Acetyl-L-homoserine acetate-lyase, EC 2.5.1.49
   O-Acetyl-L-homoserine + Reduced thioredoxin + thiosulfate(2-) <=> Acetate + H+ + L-homocysteine + Sulfite + Oxidized thioredoxin  (cytosol)
   Genes: BATR131_RS03795

4. cysteine synthase (Thiosulfate), EC 2.5.1.47
   O-Acetyl-L-serine + Reduced thioredoxin + thiosulfate(2-) <=> Acetate + L-cysteine + H+ + Sulfite + Oxidized thioredoxin  (cytosol)
   Genes: WP_003325337.1 or BATR131_RS01365 or BATR131_RS19725

5. Cysteine Desulfhydrase, EC 4.4.1.1
   L-cysteine + H2O => Hydrogen sulfide + Ammonium + Pyruvate  (cytosol)
   Genes: BATR131_RS08395 or (WP_003327181.1 or BATR131_RS02565 or BATR131_RS03800)

6. O-Acetyl-L-homoserine succinate-lyase (adding cysteine), EC 2.5.1.48
   O-Acetyl-L-homoserine + L-cysteine => Acetate + L-cystathionine + H+  (cytosol)
   Genes: 723888.3.789.peg

7. Cystathionine G-Lyase, EC 4.4.1.1
   L-cystathionine + H2O => 2-Oxobutanoate + L-cysteine + Ammonium  (cytosol)
   Genes: BATR131_RS08395

8. O-succinylhomoserine lyase (elimination), reversible, EC 4.2.99.9
   H2O + O-Succinyl-L-homoserine <=> 2-Oxobutanoate + H+ + Ammonium + Succinate  (cytosol)
   Genes: WP_003327529.1 or AAHT65_RS20570 [WP_003325338.1] or WP_003327530.1 or BATR131_RS03795

9. O-succinylhomoserine lyase reversible, EC 4.2.99.9
   L-cysteine + O-Succinyl-L-homoserine <=> L-cystathionine + H+ + Succinate  (cytosol)
   Genes: BATR131_RS03795 or WP_003327530.1 or AAHT65_RS20570 [WP_003325338.1] or WP_003327529.1

10. cystathionine b-lyase, EC 4.4.1.8
   L-cystathionine + H2O => L-homocysteine + Ammonium + Pyruvate  (cytosol)
   Genes: 723888.3.790_18.peg

11. Adenosylhomocysteinase, EC 3.3.1.1
   S-Adenosyl-L-homocysteine + H2O <=> Adenosine + L-homocysteine  (cytosol)
   Genes: WP_003326602.1 or WP_003325058.1 or AAHT65_RS06580 [WP_003328096.1] or WP_003327129.1 or WP_003327145.1

12. Cystathionine Beta-Synthase, EC 4.2.1.22
   L-homocysteine + L-serine => L-cystathionine + H2O  (cytosol)
   Genes: 723888.3.1784_8.peg or 723888.3.262_5.peg or 723888.3.4177_5.peg

13. homocysteine S-methyltransferase, EC 2.1.1.10
   S-Adenosyl-L-methionine + L-homocysteine => S-Adenosyl-L-homocysteine + H+ + L-methionine  (cytosol)
   Genes: 723888.3.473.peg

14. Methyltransferase, EC 2.1.1.-
   5 Methyltetrahydropteroyltri L glutamate + S-Adenosyl-L-homocysteine + H+ <=> S-Adenosyl-L-methionine + Tetrahydropteroyltri L glutamate  (cytosol)
   Genes: WP_003326294.1 or BATR131_RS04455

15. S-Adenosyl-L-methionine DNA cytosine-5--methyltransferase
   S-Adenosyl-L-methionine + DNA cytosine => S-Adenosyl-L-homocysteine + DNA 5-methylcytosine + H+  (cytosol)
   Genes: BATR131_RS08380

16. S-adenosylhomocysteine nucleosidase reversible, EC 3.2.2.9
   S-Adenosyl-L-homocysteine + H2O <=> Adenine + S-Ribosyl-L-homocysteine  (cytosol)
   Genes: BATR131_RS08385 and BATR131_RS08385

17. S-ribosylhomocysteine cleavage enzyme, EC 4.4.1.21
   S-Ribosyl-L-homocysteine => 4,5-dihydroxy-2,3-pentanedione + L-homocysteine  (cytosol)
   Genes: BATR131_RS01045 or AAHT65_RS00955 [WP_003324940.1]

18. Homocysteine Methyltransferase, EC 2.1.1.10
   L-homocysteine + S-Methyl-L-methionine => H+ + 2 L-methionine  (cytosol)
   Genes: BATR131_RS02335 or WP_003327952.1

19. Methionine Adenosyltransferase, EC 2.5.1.6
   ATP + H2O + L-methionine => S-Adenosyl-L-methionine + phosphate + Diphosphate  (cytosol)
   Genes: BATR131_RS01110

20. S-adenosyl-L-methionine:S-adenosyl-L-methionine 3-amino-3-carboxypropyltransferase
   3 S-Adenosyl-L-methionine <=> 3 5-Methylthioadenosine + 4 H+ + Nicotianamine  (cytosol)
   Genes: WP_003325337.1 or BATR131_RS01365 or BATR131_RS19725

21. L-methionine-S-oxide reductase, reversible, EC 1.8.4.13, 1.8.4.14
   L-Methionine Sulfoxide + Reduced thioredoxin <=> H2O + L-methionine + Oxidized thioredoxin  (cytosol)
   Genes: BATR131_RS17015

22. 5 methyltetrahydropteroyltriglutamate homocysteine S methyltransferase, EC 2.1.1.14
   5 Methyltetrahydropteroyltri L glutamate + L-homocysteine => L-methionine + Tetrahydropteroyltri L glutamate  (cytosol)
   Genes: 723888.3.2529_20.peg or 723888.3.2530_20.peg or 723888.3.931_18.peg

23. 3-Mercaptopyruvate:Cyanide Sulfurtransferase, EC 2.8.1.2
   3-mercaptopyruvate + Sulfite => Pyruvate + thiosulfate(2-)  (cytosol)
   Genes: BATR131_RS01270

24. 2-Hydroxy-3-keto-5-methylthiopentenyl-1-phosphate isomerase, EC 5.3.2.5
   2-Hydroxy-3-keto-5-methylthiopentenyl-1-phosphate => 2,3-diketo-5-methylthio-1-phosphopentane  (cytosol)
   Genes: BATR131_RS04665 or WP_003327322.1

25. Acireductone Synthase (Homo Sapiens)
   2,3-diketo-5-methylthio-1-phosphopentane + H2O => 1,2-Dihydroxy-5-(Methylthio)Pent-1-En-3-One + H+ + phosphate  (cytosol)
   Genes: WP_003327321.1 or BATR131_RS04670

26. Acireductone Dixoygenase 1 (Homo Sapiens)
   1,2-Dihydroxy-5-(Methylthio)Pent-1-En-3-One + O2 => 2-keto-4-methylthiobutyrate + Formate + H+  (cytosol)
   Genes: BATR131_RS04680

27. 2-keto-4-methylthiobutyrate transamination, EC 2.6.1.5, 2.6.1.57
   2-keto-4-methylthiobutyrate + L-glutamate => 2-Oxoglutarate + L-methionine  (cytosol)
   Genes: BATR131_RS04660

28. homoserine O-trans-acetylase, EC 2.3.1.31
   Acetyl-CoA + L-homoserine <=> O-Acetyl-L-homoserine + CoA  (cytosol)
   Genes: 723888.3.3501.peg

29. homoserine O-succinyltransferase, EC 2.3.1.46
   L-homoserine + Succinyl-CoA => CoA + O-Succinyl-L-homoserine  (cytosol)
   Genes: 723888.3.3574.peg

30. 3-Mercaptolactate:NAD+ Oxidoreductase, EC 1.1.1.27
   3-Mercaptolactate + NAD+ <=> H+ + 3-mercaptopyruvate + NADH  (cytosol)
   Genes: WP_003328025.1 or BATR131_RS02030

31. 3-Mercaptopyruvate Sulfurtransferase, EC 2.8.1.2
   hydrogen cyanide + 3-mercaptopyruvate => H+ + Pyruvate + thiocyanate  (cytosol)
   Genes: BATR131_RS01270

32. RE3009C
   Phosphoadenosine phosphosulfate + Reduced thioredoxin => 2 H+ + adenosine 3,5-bismonophosphate(4-) + Sulfite + Oxidized thioredoxin  (cytosol)
   Genes: (BATR131_RS03320 or BATR131_RS05665) and (BATR131_RS05665 or BATR131_RS03320)

33. Serine acetyltransferase (EC 2.3.1.30)
   Acetyl-CoA + L-serine => O-Acetyl-L-serine + CoA  (cytosol)
   Genes: 723888.3.1046_3.peg or 723888.3.4241_1.peg

34. L-Serine Ammonia-Lyase Ec:4.3.1.17
   L-serine => Ammonium + Pyruvate  (cytosol)
   Genes: BATR131_RS05805 and BATR131_RS05810